One subsystem of modelPP_PH20 (edkerk/pcSecYeastSpecies), a genome-scale metabolic model of Komagataella phaffii GS115: 6212 reactions and 186 genes (part 4 of 31).
The model file names no subsystems; reactions are grouped by the subsystem or pathway that their identifiers have in BiGG, VMH, KEGG or MetaCyc, so a group may be only a fragment of its pathway.

- PAS_chr1-4_0538_folding [peroxisome] => ACOAO4p_no_1_fwd_complex [cytoplasm]. ACOAO4p_no_1_fwd_complex_formation, no gene assigned.
- PAS_chr1-4_0538_folding [peroxisome] => ACOAO5p_no_1_fwd_complex [cytoplasm]. ACOAO5p_no_1_fwd_complex_formation, no gene assigned.
- PAS_chr1-4_0538_folding [peroxisome] => ACOAO6p_no_1_fwd_complex [cytoplasm]. ACOAO6p_no_1_fwd_complex_formation, no gene assigned.
- PAS_chr1-4_0538_folding [peroxisome] => ACOAO7p_no_1_fwd_complex [cytoplasm]. ACOAO7p_no_1_fwd_complex_formation, no gene assigned.
- PAS_chr1-4_0538_folding [peroxisome] => ACOAO8p_no_1_fwd_complex [cytoplasm]. ACOAO8p_no_1_fwd_complex_formation, no gene assigned.
- PAS_chr3_0631_folding [mitochondrion] => ACOATAm_no_1_fwd_complex [cytoplasm]. ACOATAm_no_1_fwd_complex_formation, no gene assigned.
- PAS_chr3_0631_folding [mitochondrion] => ACOATAm_no_1_rvs_complex [cytoplasm]. ACOATAm_no_1_rvs_complex_formation, no gene assigned.
- PAS_chr3_1119_folding [mitochondrion] => ACOATAm_no_2_fwd_complex [cytoplasm]. ACOATAm_no_2_fwd_complex_formation, no gene assigned.
- PAS_chr3_1119_folding [mitochondrion] => ACOATAm_no_2_rvs_complex [cytoplasm]. ACOATAm_no_2_rvs_complex_formation, no gene assigned.
- PAS_chr2-1_0856_folding [mitochondrion] => ACOATAm_no_3_fwd_complex [cytoplasm]. ACOATAm_no_3_fwd_complex_formation, no gene assigned.
- PAS_chr2-1_0856_folding [mitochondrion] => ACOATAm_no_3_rvs_complex [cytoplasm]. ACOATAm_no_3_rvs_complex_formation, no gene assigned.
- PAS_chr4_0311_folding [mitochondrion] => ACOATAm_no_5_fwd_complex [cytoplasm]. ACOATAm_no_5_fwd_complex_formation, no gene assigned.
- PAS_chr4_0311_folding [mitochondrion] => ACOATAm_no_5_rvs_complex [cytoplasm]. ACOATAm_no_5_rvs_complex_formation, no gene assigned.
- PAS_chr4_0511_folding [mitochondrion] => ACOATAm_no_6_fwd_complex [cytoplasm]. ACOATAm_no_6_fwd_complex_formation, no gene assigned.
- PAS_chr4_0511_folding [mitochondrion] => ACOATAm_no_6_rvs_complex [cytoplasm]. ACOATAm_no_6_rvs_complex_formation, no gene assigned.
- PAS_chr1-3_0104_folding [mitochondrion] => ACONT_no_1_fwd_complex [cytoplasm]. ACONT_no_1_fwd_complex_formation, no gene assigned.
- PAS_chr1-3_0104_folding [mitochondrion] => ACONT_no_1_rvs_complex [cytoplasm]. ACONT_no_1_rvs_complex_formation, no gene assigned.
- PAS_chr1-3_0104_folding [mitochondrion] => ACONTm_no_1_fwd_complex [cytoplasm]. ACONTm_no_1_fwd_complex_formation, no gene assigned.
- PAS_chr1-3_0104_folding [mitochondrion] => ACONTm_no_1_rvs_complex [cytoplasm]. ACONTm_no_1_rvs_complex_formation, no gene assigned.
- PAS_chr3_0659_folding [mitochondrion] => ACONTm_no_2_fwd_complex [cytoplasm]. ACONTm_no_2_fwd_complex_formation, no gene assigned.
- PAS_chr3_0659_folding [mitochondrion] => ACONTm_no_2_rvs_complex [cytoplasm]. ACONTm_no_2_rvs_complex_formation, no gene assigned.
- PAS_chr4_0645_folding [mitochondrion] => ACOTAim_no_1_fwd_complex [cytoplasm]. ACOTAim_no_1_fwd_complex_formation, no gene assigned.
- PAS_chr2-1_0111_folding [mitochondrion] => ADK1m_no_1_fwd_complex [cytoplasm]. ADK1m_no_1_fwd_complex_formation, no gene assigned.
- PAS_chr2-1_0111_folding [mitochondrion] => ADK1m_no_1_rvs_complex [cytoplasm]. ADK1m_no_1_rvs_complex_formation, no gene assigned.
- PAS_chr2-1_0168_folding [mitochondrion] => AGPRim_no_1_fwd_complex [cytoplasm]. AGPRim_no_1_fwd_complex_formation, no gene assigned.
- PAS_chr2-1_0089_folding [mitochondrion] => AKGDbm_no_1_fwd_complex [cytoplasm]. AKGDbm_no_1_fwd_complex_formation, no gene assigned.
- PAS_chr1-3_0094_folding [mitochondrion] => AKGDbm_no_3_fwd_complex [cytoplasm]. AKGDbm_no_3_fwd_complex_formation, no gene assigned.
- PAS_chr2-1_0716_folding [mitochondrion] => ALASm_no_1_fwd_complex [cytoplasm]. ALASm_no_1_fwd_complex_formation, no gene assigned.
- PAS_chr3_0482_folding [mitochondrion] => ALATA_L_no_1_fwd_complex [cytoplasm]. ALATA_L_no_1_fwd_complex_formation, no gene assigned.
- PAS_chr3_0482_folding [mitochondrion] => ALATA_L_no_1_rvs_complex [cytoplasm]. ALATA_L_no_1_rvs_complex_formation, no gene assigned.
- PAS_chr3_0462_folding [mitochondrion] => ALATRS_no_1_fwd_complex [cytoplasm]. ALATRS_no_1_fwd_complex_formation, no gene assigned.
- PAS_chr2-1_0506_folding [nucleus] => ALDD2xm_no_1_fwd_complex [cytoplasm]. ALDD2xm_no_1_fwd_complex_formation, no gene assigned.
- PAS_chr2-1_0146_folding [peroxisome] => AP4AHr_no_1_fwd_complex [cytoplasm]. AP4AHr_no_1_fwd_complex_formation, no gene assigned.
- PAS_chr2-1_0146_folding [peroxisome] => AP4AHr_no_1_rvs_complex [cytoplasm]. AP4AHr_no_1_rvs_complex_formation, no gene assigned.
- PAS_chr1-1_0392_folding [mitochondrion] => ASNTRSm_no_1_fwd_complex [cytoplasm]. ASNTRSm_no_1_fwd_complex_formation, no gene assigned.
- PAS_chr1-1_0200_folding [mitochondrion] => ASPTAm_no_1_fwd_complex [cytoplasm]. ASPTAm_no_1_fwd_complex_formation, no gene assigned.
- PAS_chr1-1_0200_folding [mitochondrion] => ASPTAm_no_1_rvs_complex [cytoplasm]. ASPTAm_no_1_rvs_complex_formation, no gene assigned.
- PAS_chr4_0101_folding [mitochondrion] => ASPTRSm_no_1_fwd_complex [cytoplasm]. ASPTRSm_no_1_fwd_complex_formation, no gene assigned.
- PAS_chr4_0122_folding [mitochondrion] => ATP2tp_H_no_2_fwd_complex [cytoplasm]. ATP2tp_H_no_2_fwd_complex_formation, no gene assigned.
- PAS_chr4_0122_folding [mitochondrion] => ATPtp_H_no_2_fwd_complex [cytoplasm]. ATPtp_H_no_2_fwd_complex_formation, no gene assigned.
- PAS_chr1-3_0052_folding [mitochondrion] => BTSr_no_1_fwd_complex [cytoplasm]. BTSr_no_1_fwd_complex_formation, no gene assigned.
- PAS_chr1-3_0052_folding [mitochondrion] => BTSr_no_1_rvs_complex [cytoplasm]. BTSr_no_1_rvs_complex_formation, no gene assigned.
- PAS_chr3_0507_folding [endoplasmic reticulum] => C22STDS_no_2_fwd_complex [cytoplasm]. C22STDS_no_2_fwd_complex_formation, no gene assigned.
- PAS_chr3_0053_folding [endoplasmic reticulum] => C4STMO1_no_1_fwd_complex [cytoplasm]. C4STMO1_no_1_fwd_complex_formation, no gene assigned.
- PAS_chr2-2_0131_folding [peroxisome] => CATp_no_1_fwd_complex [cytoplasm]. CATp_no_1_fwd_complex_formation, no gene assigned.
- PAS_chr4_0138_folding [mitochondrion] + PAS_chr3_0799_folding [mitochondrion] => CBPS_no_1_fwd_complex [cytoplasm]. CBPS_no_1_fwd_complex_formation, no gene assigned.
- PAS_chr2-2_0401_folding [nucleus] => CHLPCTD_no_1_fwd_complex [cytoplasm]. CHLPCTD_no_1_fwd_complex_formation, no gene assigned.
- PAS_chr1-4_0420_folding [mitochondrion] => CITtam_no_2_fwd_complex [cytoplasm]. CITtam_no_2_fwd_complex_formation, no gene assigned.
- PAS_chr1-4_0420_folding [mitochondrion] => CITtam_no_2_rvs_complex [cytoplasm]. CITtam_no_2_rvs_complex_formation, no gene assigned.
- PAS_chr3_0570_folding [mitochondrion] => CLPNSm_PP_no_1_fwd_complex [cytoplasm]. CLPNSm_PP_no_1_fwd_complex_formation, no gene assigned.
- PAS_chr1-1_0475_folding [mitochondrion] => CSm_no_1_fwd_complex [cytoplasm]. CSm_no_1_fwd_complex_formation, no gene assigned.
- PAS_chr3_0069_folding [mitochondrion] => CSNATm_no_1_fwd_complex [cytoplasm]. CSNATm_no_1_fwd_complex_formation, no gene assigned.
- PAS_chr3_0069_folding [mitochondrion] => CSNATm_no_1_rvs_complex [cytoplasm]. CSNATm_no_1_rvs_complex_formation, no gene assigned.
- PAS_chr3_0069_folding [mitochondrion] => CSNATp_no_1_fwd_complex [cytoplasm]. CSNATp_no_1_fwd_complex_formation, no gene assigned.
- PAS_chr3_0069_folding [mitochondrion] => CSNATp_no_1_rvs_complex [cytoplasm]. CSNATp_no_1_rvs_complex_formation, no gene assigned.
- PAS_chr1-1_0475_folding [mitochondrion] => CSp_no_1_fwd_complex [cytoplasm]. CSp_no_1_fwd_complex_formation, no gene assigned.
- PAS_chr1-4_0514_folding [mitochondrion] => CYSTRS_no_1_fwd_complex [cytoplasm]. CYSTRS_no_1_fwd_complex_formation, no gene assigned.
- PAS_chr1-4_0458_folding [mitochondrion] => DHAD1m_no_1_fwd_complex [cytoplasm]. DHAD1m_no_1_fwd_complex_formation, no gene assigned.
- PAS_chr1-4_0458_folding [mitochondrion] => DHAD2m_no_1_fwd_complex [cytoplasm]. DHAD2m_no_1_fwd_complex_formation, no gene assigned.
- PAS_chr3_1021_folding [mitochondrion] => D_LACDm_no_2_fwd_complex [cytoplasm]. D_LACDm_no_2_fwd_complex_formation, no gene assigned.
- PAS_chr4_0018_folding [mitochondrion] => D_LACDm_no_3_fwd_complex [cytoplasm]. D_LACDm_no_3_fwd_complex_formation, no gene assigned.
- PAS_chr1-1_0459_folding [endoplasmic reticulum] => DOLPMTcer_no_1_fwd_complex [cytoplasm]. DOLPMTcer_no_1_fwd_complex_formation, no gene assigned.
- PAS_chr4_0477_folding [mitochondrion] => DPCOAK_no_1_fwd_complex [cytoplasm]. DPCOAK_no_1_fwd_complex_formation, no gene assigned.
- PAS_chr2-1_0776_folding [peroxisome] => ECOAH11p_no_1_fwd_complex [cytoplasm]. ECOAH11p_no_1_fwd_complex_formation, no gene assigned.
- PAS_chr2-1_0776_folding [peroxisome] => ECOAH11p_no_1_rvs_complex [cytoplasm]. ECOAH11p_no_1_rvs_complex_formation, no gene assigned.
- PAS_chr2-1_0776_folding [peroxisome] => ECOAH4p_no_1_fwd_complex [cytoplasm]. ECOAH4p_no_1_fwd_complex_formation, no gene assigned.
- PAS_chr2-1_0776_folding [peroxisome] => ECOAH4p_no_1_rvs_complex [cytoplasm]. ECOAH4p_no_1_rvs_complex_formation, no gene assigned.
- PAS_chr2-1_0776_folding [peroxisome] => ECOAH5p_no_1_fwd_complex [cytoplasm]. ECOAH5p_no_1_fwd_complex_formation, no gene assigned.
- PAS_chr2-1_0776_folding [peroxisome] => ECOAH5p_no_1_rvs_complex [cytoplasm]. ECOAH5p_no_1_rvs_complex_formation, no gene assigned.
- PAS_chr2-1_0776_folding [peroxisome] => ECOAH6p_no_1_fwd_complex [cytoplasm]. ECOAH6p_no_1_fwd_complex_formation, no gene assigned.
- PAS_chr2-1_0776_folding [peroxisome] => ECOAH6p_no_1_rvs_complex [cytoplasm]. ECOAH6p_no_1_rvs_complex_formation, no gene assigned.
- PAS_chr2-1_0776_folding [peroxisome] => ECOAH7p_no_1_fwd_complex [cytoplasm]. ECOAH7p_no_1_fwd_complex_formation, no gene assigned.
- PAS_chr2-1_0776_folding [peroxisome] => ECOAH7p_no_1_rvs_complex [cytoplasm]. ECOAH7p_no_1_rvs_complex_formation, no gene assigned.
- PAS_chr2-1_0776_folding [peroxisome] => ECOAH8p_no_1_fwd_complex [cytoplasm]. ECOAH8p_no_1_fwd_complex_formation, no gene assigned.
- PAS_chr2-1_0776_folding [peroxisome] => ECOAH8p_no_1_rvs_complex [cytoplasm]. ECOAH8p_no_1_rvs_complex_formation, no gene assigned.
- PAS_chr4_0645_folding [mitochondrion] => EHGLAT_no_1_fwd_complex [cytoplasm]. EHGLAT_no_1_fwd_complex_formation, no gene assigned.
- PAS_chr2-2_0272_folding [peroxisome] => FA140COAabcp_no_2_fwd_complex [cytoplasm]. FA140COAabcp_no_2_fwd_complex_formation, no gene assigned.
- PAS_chr2-2_0272_folding [peroxisome] => FA160COAabcp_no_2_fwd_complex [cytoplasm]. FA160COAabcp_no_2_fwd_complex_formation, no gene assigned.
- PAS_chr2-2_0272_folding [peroxisome] => FA180COAabcp_no_2_fwd_complex [cytoplasm]. FA180COAabcp_no_2_fwd_complex_formation, no gene assigned.
- PAS_chr2-2_0272_folding [peroxisome] => FA181COAabcp_no_2_fwd_complex [cytoplasm]. FA181COAabcp_no_2_fwd_complex_formation, no gene assigned.
- PAS_chr1-4_0080_folding [endoplasmic reticulum] => FACOAL160_no_3_fwd_complex [cytoplasm]. FACOAL160_no_3_fwd_complex_formation, no gene assigned.
- PAS_chr1-4_0080_folding [endoplasmic reticulum] => FACOAL181_no_3_fwd_complex [cytoplasm]. FACOAL181_no_3_fwd_complex_formation, no gene assigned.
- PAS_chr1-4_0080_folding [endoplasmic reticulum] => FACOAL182_no_3_fwd_complex [cytoplasm]. FACOAL182_no_3_fwd_complex_formation, no gene assigned.
- PAS_chr3_0429_folding [mitochondrion] => FADFMNtm_no_1_fwd_complex [cytoplasm]. FADFMNtm_no_1_fwd_complex_formation, no gene assigned.
- PAS_chr1-1_0319_folding [peroxisome] => FBA_no_2_fwd_complex [cytoplasm]. FBA_no_2_fwd_complex_formation, no gene assigned.
- PAS_chr1-1_0319_folding [peroxisome] => FBA_no_2_rvs_complex [cytoplasm]. FBA_no_2_rvs_complex_formation, no gene assigned.
- PAS_chr3_0868_folding [peroxisome] => FBP_no_1_fwd_complex [cytoplasm]. FBP_no_1_fwd_complex_formation, no gene assigned.
- PAS_chr3_0264_folding [mitochondrion] => FCLTm_no_1_fwd_complex [cytoplasm]. FCLTm_no_1_fwd_complex_formation, no gene assigned.
- PAS_chr3_1132_folding [mitochondrion] => FKYNH_no_1_fwd_complex [cytoplasm]. FKYNH_no_1_fwd_complex_formation, no gene assigned.
- PAS_chr1-1_0212_folding [mitochondrion] => FMETTRSm_no_1_fwd_complex [cytoplasm]. FMETTRSm_no_1_fwd_complex_formation, no gene assigned.
- PAS_chr1-4_0632_folding [mitochondrion] => FTHFLi_no_1_fwd_complex [cytoplasm]. FTHFLi_no_1_fwd_complex_formation, no gene assigned.
- PAS_chr3_0647_folding [mitochondrion] => FUM_no_1_fwd_complex [cytoplasm]. FUM_no_1_fwd_complex_formation, no gene assigned.
- PAS_chr3_0647_folding [mitochondrion] => FUM_no_1_rvs_complex [cytoplasm]. FUM_no_1_rvs_complex_formation, no gene assigned.
- PAS_chr3_0647_folding [mitochondrion] => FUMm_no_1_fwd_complex [cytoplasm]. FUMm_no_1_fwd_complex_formation, no gene assigned.
- PAS_chr3_0647_folding [mitochondrion] => FUMm_no_1_rvs_complex [cytoplasm]. FUMm_no_1_rvs_complex_formation, no gene assigned.
- PAS_chr2-2_0111_folding [mitochondrion] => G3PD1ir_no_1_fwd_complex [cytoplasm]. G3PD1ir_no_1_fwd_complex_formation, no gene assigned.
- PAS_chr2-2_0111_folding [mitochondrion] => G3PD1irm_no_1_fwd_complex [cytoplasm]. G3PD1irm_no_1_fwd_complex_formation, no gene assigned.
- PAS_FragB_0053_folding [mitochondrion] => GCCam_no_1_fwd_complex [cytoplasm]. GCCam_no_1_fwd_complex_formation, no gene assigned.
- PAS_FragB_0053_folding [mitochondrion] => GCCam_no_1_rvs_complex [cytoplasm]. GCCam_no_1_rvs_complex_formation, no gene assigned.
- PAS_chr2-2_0492_folding [mitochondrion] => GCCam_no_3_fwd_complex [cytoplasm]. GCCam_no_3_fwd_complex_formation, no gene assigned.
- PAS_chr2-2_0492_folding [mitochondrion] => GCCam_no_3_rvs_complex [cytoplasm]. GCCam_no_3_rvs_complex_formation, no gene assigned.
- PAS_FragB_0009_folding [mitochondrion] => GCCam_no_4_fwd_complex [cytoplasm]. GCCam_no_4_fwd_complex_formation, no gene assigned.
- PAS_FragB_0009_folding [mitochondrion] => GCCam_no_4_rvs_complex [cytoplasm]. GCCam_no_4_rvs_complex_formation, no gene assigned.
- PAS_FragB_0053_folding [mitochondrion] => GCCbim_no_1_fwd_complex [cytoplasm]. GCCbim_no_1_fwd_complex_formation, no gene assigned.
- PAS_chr2-2_0492_folding [mitochondrion] => GCCbim_no_3_fwd_complex [cytoplasm]. GCCbim_no_3_fwd_complex_formation, no gene assigned.
- PAS_FragB_0009_folding [mitochondrion] => GCCbim_no_4_fwd_complex [cytoplasm]. GCCbim_no_4_fwd_complex_formation, no gene assigned.
- PAS_FragB_0053_folding [mitochondrion] => GCCcm_no_1_fwd_complex [cytoplasm]. GCCcm_no_1_fwd_complex_formation, no gene assigned.
- PAS_FragB_0053_folding [mitochondrion] => GCCcm_no_1_rvs_complex [cytoplasm]. GCCcm_no_1_rvs_complex_formation, no gene assigned.
- PAS_chr2-2_0492_folding [mitochondrion] => GCCcm_no_3_fwd_complex [cytoplasm]. GCCcm_no_3_fwd_complex_formation, no gene assigned.
- PAS_chr2-2_0492_folding [mitochondrion] => GCCcm_no_3_rvs_complex [cytoplasm]. GCCcm_no_3_rvs_complex_formation, no gene assigned.
- PAS_FragB_0009_folding [mitochondrion] => GCCcm_no_4_fwd_complex [cytoplasm]. GCCcm_no_4_fwd_complex_formation, no gene assigned.
- PAS_FragB_0009_folding [mitochondrion] => GCCcm_no_4_rvs_complex [cytoplasm]. GCCcm_no_4_rvs_complex_formation, no gene assigned.
- PAS_chr4_0587_folding [mitochondrion] => GHMT2rm_no_1_fwd_complex [cytoplasm]. GHMT2rm_no_1_fwd_complex_formation, no gene assigned.
- PAS_chr4_0587_folding [mitochondrion] => GHMT2rm_no_1_rvs_complex [cytoplasm]. GHMT2rm_no_1_rvs_complex_formation, no gene assigned.
- PAS_chr4_0579_folding [endoplasmic reticulum] => GLCGSD_no_1_fwd_complex [cytoplasm]. GLCGSD_no_1_fwd_complex_formation, no gene assigned.
- PAS_chr1-1_0241_folding [mitochondrion] => GLUTRSm_no_1_fwd_complex [cytoplasm]. GLUTRSm_no_1_fwd_complex_formation, no gene assigned.
- PAS_chr4_0269_folding [nucleus] => GLYCt_no_2_fwd_complex [cytoplasm]. GLYCt_no_2_fwd_complex_formation, no gene assigned.
- PAS_chr4_0269_folding [nucleus] => GLYCt_no_2_rvs_complex [cytoplasm]. GLYCt_no_2_rvs_complex_formation, no gene assigned.
- PAS_chr3_0305_folding [endoplasmic reticulum] => GPDDA1_no_2_fwd_complex [cytoplasm]. GPDDA1_no_2_fwd_complex_formation, no gene assigned.
- PAS_chr4_0840_folding [endoplasmic reticulum] => GTHO_no_2_fwd_complex [cytoplasm]. GTHO_no_2_fwd_complex_formation, no gene assigned.
- PAS_chr1-4_0207_folding [mitochondrion] => GTHOm_no_1_fwd_complex [cytoplasm]. GTHOm_no_1_fwd_complex_formation, no gene assigned.
- PAS_chr1-4_0207_folding [mitochondrion] => GTHPm_no_1_fwd_complex [cytoplasm]. GTHPm_no_1_fwd_complex_formation, no gene assigned.
- PAS_chr2-1_0776_folding [peroxisome] => HACD10p_no_3_fwd_complex [cytoplasm]. HACD10p_no_3_fwd_complex_formation, no gene assigned.
- PAS_chr2-1_0776_folding [peroxisome] => HACD10p_no_3_rvs_complex [cytoplasm]. HACD10p_no_3_rvs_complex_formation, no gene assigned.
- PAS_chr2-1_0776_folding [peroxisome] => HACD4p_no_3_fwd_complex [cytoplasm]. HACD4p_no_3_fwd_complex_formation, no gene assigned.
- PAS_chr2-1_0776_folding [peroxisome] => HACD4p_no_3_rvs_complex [cytoplasm]. HACD4p_no_3_rvs_complex_formation, no gene assigned.
- PAS_chr2-1_0776_folding [peroxisome] => HACD5p_no_3_fwd_complex [cytoplasm]. HACD5p_no_3_fwd_complex_formation, no gene assigned.
- PAS_chr2-1_0776_folding [peroxisome] => HACD5p_no_3_rvs_complex [cytoplasm]. HACD5p_no_3_rvs_complex_formation, no gene assigned.
- PAS_chr2-1_0776_folding [peroxisome] => HACD6p_no_3_fwd_complex [cytoplasm]. HACD6p_no_3_fwd_complex_formation, no gene assigned.
- PAS_chr2-1_0776_folding [peroxisome] => HACD6p_no_3_rvs_complex [cytoplasm]. HACD6p_no_3_rvs_complex_formation, no gene assigned.
- PAS_chr2-1_0776_folding [peroxisome] => HACD7p_no_3_fwd_complex [cytoplasm]. HACD7p_no_3_fwd_complex_formation, no gene assigned.
- PAS_chr2-1_0776_folding [peroxisome] => HACD7p_no_3_rvs_complex [cytoplasm]. HACD7p_no_3_rvs_complex_formation, no gene assigned.
- PAS_chr2-1_0776_folding [peroxisome] => HACD8p_no_3_fwd_complex [cytoplasm]. HACD8p_no_3_fwd_complex_formation, no gene assigned.
- PAS_chr2-1_0776_folding [peroxisome] => HACD8p_no_3_rvs_complex [cytoplasm]. HACD8p_no_3_rvs_complex_formation, no gene assigned.
- PAS_chr4_0795_folding [mitochondrion] => HACNHm_no_1_fwd_complex [cytoplasm]. HACNHm_no_1_fwd_complex_formation, no gene assigned.
- PAS_chr4_0795_folding [mitochondrion] => HACNHm_no_1_rvs_complex [cytoplasm]. HACNHm_no_1_rvs_complex_formation, no gene assigned.
- PAS_chr1-4_0421_folding [nucleus] => HCITSm_no_1_fwd_complex [cytoplasm]. HCITSm_no_1_fwd_complex_formation, no gene assigned.
- PAS_chr1-3_0244_folding [mitochondrion] => HISTRS_no_1_fwd_complex [cytoplasm]. HISTRS_no_1_fwd_complex_formation, no gene assigned.
- PAS_chr1-3_0244_folding [mitochondrion] => HISTRSm_no_1_fwd_complex [cytoplasm]. HISTRSm_no_1_fwd_complex_formation, no gene assigned.
- PAS_chr2-1_0580_folding [endoplasmic reticulum] => ICDHy_no_1_fwd_complex [cytoplasm]. ICDHy_no_1_fwd_complex_formation, no gene assigned.
- PAS_chr4_0248_folding [mitochondrion] => ILETA_no_1_fwd_complex [cytoplasm]. ILETA_no_1_fwd_complex_formation, no gene assigned.
- PAS_chr4_0248_folding [mitochondrion] => ILETA_no_1_rvs_complex [cytoplasm]. ILETA_no_1_rvs_complex_formation, no gene assigned.
- PAS_chr2-1_0123_folding [mitochondrion] => ILETRSm_no_1_fwd_complex [cytoplasm]. ILETRSm_no_1_fwd_complex_formation, no gene assigned.
- PAS_chr1-1_0432_folding [mitochondrion] => KARA1im_no_1_fwd_complex [cytoplasm]. KARA1im_no_1_fwd_complex_formation, no gene assigned.
- PAS_chr4_0248_folding [mitochondrion] => LEUTA_no_1_fwd_complex [cytoplasm]. LEUTA_no_1_fwd_complex_formation, no gene assigned.
- PAS_chr4_0248_folding [mitochondrion] => LEUTA_no_1_rvs_complex [cytoplasm]. LEUTA_no_1_rvs_complex_formation, no gene assigned.
- PAS_chr3_0957_folding [endoplasmic reticulum] => LNS14DM_no_1_fwd_complex [cytoplasm]. LNS14DM_no_1_fwd_complex_formation, no gene assigned.
- PAS_chr1-1_0047_folding [mitochondrion] => LYSTRSm_no_1_fwd_complex [cytoplasm]. LYSTRSm_no_1_fwd_complex_formation, no gene assigned.
- PAS_chr1-4_0459_folding [peroxisome] => MALS_no_2_fwd_complex [cytoplasm]. MALS_no_2_fwd_complex_formation, no gene assigned.
- PAS_chr4_0795_folding [mitochondrion] => MCITDm_no_1_fwd_complex [cytoplasm]. MCITDm_no_1_fwd_complex_formation, no gene assigned.
- PAS_chr4_0795_folding [mitochondrion] => MCITDm_no_1_rvs_complex [cytoplasm]. MCITDm_no_1_rvs_complex_formation, no gene assigned.
- PAS_chr3_0631_folding [mitochondrion] => MCOATAm_no_1_fwd_complex [cytoplasm]. MCOATAm_no_1_fwd_complex_formation, no gene assigned.
- PAS_chr3_0631_folding [mitochondrion] => MCOATAm_no_1_rvs_complex [cytoplasm]. MCOATAm_no_1_rvs_complex_formation, no gene assigned.
- PAS_chr3_1119_folding [mitochondrion] => MCOATAm_no_2_fwd_complex [cytoplasm]. MCOATAm_no_2_fwd_complex_formation, no gene assigned.
- PAS_chr3_1119_folding [mitochondrion] => MCOATAm_no_2_rvs_complex [cytoplasm]. MCOATAm_no_2_rvs_complex_formation, no gene assigned.
- PAS_chr2-1_0856_folding [mitochondrion] => MCOATAm_no_3_fwd_complex [cytoplasm]. MCOATAm_no_3_fwd_complex_formation, no gene assigned.
- PAS_chr2-1_0856_folding [mitochondrion] => MCOATAm_no_3_rvs_complex [cytoplasm]. MCOATAm_no_3_rvs_complex_formation, no gene assigned.
- PAS_chr4_0311_folding [mitochondrion] => MCOATAm_no_5_fwd_complex [cytoplasm]. MCOATAm_no_5_fwd_complex_formation, no gene assigned.
- PAS_chr4_0311_folding [mitochondrion] => MCOATAm_no_5_rvs_complex [cytoplasm]. MCOATAm_no_5_rvs_complex_formation, no gene assigned.
- PAS_chr4_0511_folding [mitochondrion] => MCOATAm_no_6_fwd_complex [cytoplasm]. MCOATAm_no_6_fwd_complex_formation, no gene assigned.
- PAS_chr4_0511_folding [mitochondrion] => MCOATAm_no_6_rvs_complex [cytoplasm]. MCOATAm_no_6_rvs_complex_formation, no gene assigned.
- PAS_chr2-1_0238_folding [mitochondrion] => MDHm_no_1_fwd_complex [cytoplasm]. MDHm_no_1_fwd_complex_formation, no gene assigned.
- PAS_chr2-1_0238_folding [mitochondrion] => MDHm_no_1_rvs_complex [cytoplasm]. MDHm_no_1_rvs_complex_formation, no gene assigned.
- PAS_chr3_0181_folding [mitochondrion] => ME1m_no_1_fwd_complex [cytoplasm]. ME1m_no_1_fwd_complex_formation, no gene assigned.
- PAS_chr2-1_0396_folding [mitochondrion] => METTRSm_no_1_fwd_complex [cytoplasm]. METTRSm_no_1_fwd_complex_formation, no gene assigned.
- PAS_chr3_1012_folding [mitochondrion] => MOHMT_no_1_fwd_complex [cytoplasm]. MOHMT_no_1_fwd_complex_formation, no gene assigned.
- PAS_chr1-3_0220_folding [mitochondrion] => MTHFD_no_1_fwd_complex [cytoplasm]. MTHFD_no_1_fwd_complex_formation, no gene assigned.
- PAS_chr1-3_0220_folding [mitochondrion] => MTHFD_no_1_rvs_complex [cytoplasm]. MTHFD_no_1_rvs_complex_formation, no gene assigned.
- PAS_chr1-3_0220_folding [mitochondrion] => MTHFD2i_no_1_fwd_complex [cytoplasm]. MTHFD2i_no_1_fwd_complex_formation, no gene assigned.
- PAS_chr1-4_0632_folding [mitochondrion] => MTHFDm_no_1_fwd_complex [cytoplasm]. MTHFDm_no_1_fwd_complex_formation, no gene assigned.
- PAS_chr1-4_0632_folding [mitochondrion] => MTHFDm_no_1_rvs_complex [cytoplasm]. MTHFDm_no_1_rvs_complex_formation, no gene assigned.
- PAS_chr1-4_0124_folding [mitochondrion] => NADK_no_2_fwd_complex [cytoplasm]. NADK_no_2_fwd_complex_formation, no gene assigned.
- PAS_chr1-4_0124_folding [mitochondrion] => NADKm_no_1_fwd_complex [cytoplasm]. NADKm_no_1_fwd_complex_formation, no gene assigned.
- PAS_chr3_0623_folding [mitochondrion] => OCBTi_no_1_fwd_complex [cytoplasm]. OCBTi_no_1_fwd_complex_formation, no gene assigned.
- PAS_chr4_0248_folding [mitochondrion] => OMCDC_no_1_fwd_complex [cytoplasm]. OMCDC_no_1_fwd_complex_formation, no gene assigned.
- PAS_chr2-1_0530_folding [mitochondrion] => ORNt3m_no_1_fwd_complex [cytoplasm]. ORNt3m_no_1_fwd_complex_formation, no gene assigned.
- PAS_chr3_0100_folding [mitochondrion] => ORNt3m_no_2_fwd_complex [cytoplasm]. ORNt3m_no_2_fwd_complex_formation, no gene assigned.
- PAS_chr3_0176_folding [mitochondrion] => ORNTACim_no_1_fwd_complex [cytoplasm]. ORNTACim_no_1_fwd_complex_formation, no gene assigned.
- PAS_chr2-1_0089_folding [mitochondrion] => PDHcm_no_1_fwd_complex [cytoplasm]. PDHcm_no_1_fwd_complex_formation, no gene assigned.
- PAS_chr1-3_0094_folding [mitochondrion] => PDHcm_no_3_fwd_complex [cytoplasm]. PDHcm_no_3_fwd_complex_formation, no gene assigned.
- PAS_chr2-2_0496_folding [mitochondrion] => PHCDm_no_1_fwd_complex [cytoplasm]. PHCDm_no_1_fwd_complex_formation, no gene assigned.
- PAS_chr1-4_0558_folding [mitochondrion] => PHETRSm_no_1_fwd_complex [cytoplasm]. PHETRSm_no_1_fwd_complex_formation, no gene assigned.
- PAS_chr1-3_0235_folding [endoplasmic reticulum] => PI45BP5P_no_1_fwd_complex [cytoplasm]. PI45BP5P_no_1_fwd_complex_formation, no gene assigned.
- PAS_chr3_0495_folding [vacuolar membrane] => PIt2r_no_1_fwd_complex [cytoplasm]. PIt2r_no_1_fwd_complex_formation, no gene assigned.
- PAS_chr3_0495_folding [vacuolar membrane] => PIt2r_no_1_rvs_complex [cytoplasm]. PIt2r_no_1_rvs_complex_formation, no gene assigned.
- PAS_chr4_0337_folding [vacuolar membrane] => PIt2r_no_2_fwd_complex [cytoplasm]. PIt2r_no_2_fwd_complex_formation, no gene assigned.
- PAS_chr4_0337_folding [vacuolar membrane] => PIt2r_no_2_rvs_complex [cytoplasm]. PIt2r_no_2_rvs_complex_formation, no gene assigned.
- PAS_chr1-3_0070_folding [mitochondrion] => PPA_no_2_fwd_complex [cytoplasm]. PPA_no_2_fwd_complex_formation, no gene assigned.
- PAS_chr1-3_0070_folding [mitochondrion] => PPAm_no_1_fwd_complex [cytoplasm]. PPAm_no_1_fwd_complex_formation, no gene assigned.
- PAS_chr1-3_0269_folding [mitochondrion] => PRO1xm_no_1_fwd_complex [cytoplasm]. PRO1xm_no_1_fwd_complex_formation, no gene assigned.
- PAS_chr2-2_0209_folding [mitochondrion] => PROTRS_no_1_fwd_complex [cytoplasm]. PROTRS_no_1_fwd_complex_formation, no gene assigned.
- PAS_chr4_0213_folding [mitochondrion] => RPI_no_2_fwd_complex [cytoplasm]. RPI_no_2_fwd_complex_formation, no gene assigned.
- PAS_chr4_0213_folding [mitochondrion] => RPI_no_2_rvs_complex [cytoplasm]. RPI_no_2_rvs_complex_formation, no gene assigned.
- PAS_chr3_0371_folding [endoplasmic reticulum] => SAM24MT_no_1_fwd_complex [cytoplasm]. SAM24MT_no_1_fwd_complex_formation, no gene assigned.
- PAS_chr1-4_0243_folding [mitochondrion] => SERD_L_no_1_fwd_complex [cytoplasm]. SERD_L_no_1_fwd_complex_formation, no gene assigned.
- PAS_chr1-4_0104_folding [mitochondrion] => SERTRS_no_1_fwd_complex [cytoplasm]. SERTRS_no_1_fwd_complex_formation, no gene assigned.
- PAS_chr1-1_0266_folding [vacuolar membrane] => SO4ti_no_1_fwd_complex [cytoplasm]. SO4ti_no_1_fwd_complex_formation, no gene assigned.
- PAS_chr3_0317_folding [endoplasmic reticulum] => SQLS_no_1_fwd_complex [cytoplasm]. SQLS_no_1_fwd_complex_formation, no gene assigned.
- PAS_chr1-3_0024_folding [mitochondrion] => SSALy_no_1_fwd_complex [cytoplasm]. SSALy_no_1_fwd_complex_formation, no gene assigned.
- PAS_chr3_0225_folding [peroxisome] => SUCD1m_no_1_fwd_complex [cytoplasm]. SUCD1m_no_1_fwd_complex_formation, no gene assigned.
- PAS_chr3_0225_folding [peroxisome] => SUCD1m_no_1_rvs_complex [cytoplasm]. SUCD1m_no_1_rvs_complex_formation, no gene assigned.
- PAS_chr2-2_0283_folding [mitochondrion] + PAS_chr3_1111_folding [mitochondrion] + PAS_chr1-4_0487_folding [mitochondrion] + PAS_chr4_0733_folding [mitochondrion] + PAS_chr3_0424_folding [mitochondrion] => SUCD3_u6m_no_1_fwd_complex [cytoplasm]. SUCD3_u6m_no_1_fwd_complex_formation, no gene assigned.
- PAS_chr4_0688_folding [mitochondrion] => SUCFUMtm_no_2_fwd_complex [cytoplasm]. SUCFUMtm_no_2_fwd_complex_formation, no gene assigned.
- PAS_chr2-1_0166_folding [mitochondrion] => SUCFUMtm_no_3_fwd_complex [cytoplasm]. SUCFUMtm_no_3_fwd_complex_formation, no gene assigned.
- PAS_chr2-2_0407_folding [mitochondrion] + PAS_chr3_0831_folding [mitochondrion] => SUCOASm_no_1_fwd_complex [cytoplasm]. SUCOASm_no_1_fwd_complex_formation, no gene assigned.
- PAS_chr2-2_0407_folding [mitochondrion] + PAS_chr3_0831_folding [mitochondrion] => SUCOASm_no_1_rvs_complex [cytoplasm]. SUCOASm_no_1_rvs_complex_formation, no gene assigned.
- PAS_chr2-2_0338_folding [peroxisome] => TALA_no_2_fwd_complex [cytoplasm]. TALA_no_2_fwd_complex_formation, no gene assigned.
- PAS_chr2-2_0338_folding [peroxisome] => TALA_no_2_rvs_complex [cytoplasm]. TALA_no_2_rvs_complex_formation, no gene assigned.
- PAS_FragB_0053_folding [mitochondrion] => THFATm_no_1_fwd_complex [cytoplasm]. THFATm_no_1_fwd_complex_formation, no gene assigned.
- PAS_chr2-2_0492_folding [mitochondrion] => THFATm_no_2_fwd_complex [cytoplasm]. THFATm_no_2_fwd_complex_formation, no gene assigned.
- PAS_FragB_0009_folding [mitochondrion] => THFATm_no_3_fwd_complex [cytoplasm]. THFATm_no_3_fwd_complex_formation, no gene assigned.
- PAS_chr1-4_0593_folding [mitochondrion] + PAS_chr2-2_0294_folding [mitochondrion] => THFATm_no_4_fwd_complex [cytoplasm]. THFATm_no_4_fwd_complex_formation, no gene assigned.
- PAS_chr1-4_0243_folding [mitochondrion] => THRD_L_no_1_fwd_complex [cytoplasm]. THRD_L_no_1_fwd_complex_formation, no gene assigned.
- PAS_chr2-1_0673_folding [mitochondrion] => THRTRSm_no_1_fwd_complex [cytoplasm]. THRTRSm_no_1_fwd_complex_formation, no gene assigned.
- PAS_chr2-1_0694_folding [nucleus] => TRIGS_PP_no_1_fwd_complex [cytoplasm]. TRIGS_PP_no_1_fwd_complex_formation, no gene assigned.
- PAS_chr2-2_0245_folding [mitochondrion] => TRPTRSm_no_1_fwd_complex [cytoplasm]. TRPTRSm_no_1_fwd_complex_formation, no gene assigned.
- PAS_chr3_1110_folding [mitochondrion] => TYRTRSm_no_1_fwd_complex [cytoplasm]. TYRTRSm_no_1_fwd_complex_formation, no gene assigned.
- PAS_chr4_0248_folding [mitochondrion] => VALTA_no_1_fwd_complex [cytoplasm]. VALTA_no_1_fwd_complex_formation, no gene assigned.
- PAS_chr4_0248_folding [mitochondrion] => VALTA_no_1_rvs_complex [cytoplasm]. VALTA_no_1_rvs_complex_formation, no gene assigned.
- PAS_chr2-2_0127_folding [mitochondrion] => CCP2m_no_1_fwd_complex [cytoplasm]. CCP2m_no_1_fwd_complex_formation, no gene assigned.
- PAS_chr4_0018_folding [mitochondrion] => CCP2m_no_3_fwd_complex [cytoplasm]. CCP2m_no_3_fwd_complex_formation, no gene assigned.
- PAS_chr4_0018_folding [mitochondrion] => L_LACD2cm_no_1_fwd_complex [cytoplasm]. L_LACD2cm_no_1_fwd_complex_formation, no gene assigned.
- PAS_chr4_0272_folding [mitochondrion] => L_LACD2cm_no_2_fwd_complex [cytoplasm]. L_LACD2cm_no_2_fwd_complex_formation, no gene assigned.
- PAS_chr4_0272_folding [mitochondrion] => D_LACDcm_no_1_fwd_complex [cytoplasm]. D_LACDcm_no_1_fwd_complex_formation, no gene assigned.
- PAS_chr4_0018_folding [mitochondrion] => D_LACDcm_no_2_fwd_complex [cytoplasm]. D_LACDcm_no_2_fwd_complex_formation, no gene assigned.
- PAS_chr4_0018_folding [mitochondrion] => D_LACDcm_no_3_fwd_complex [cytoplasm]. D_LACDcm_no_3_fwd_complex_formation, no gene assigned.
- PAS_chr3_1021_folding [mitochondrion] => D_LACDcm_no_4_fwd_complex [cytoplasm]. D_LACDcm_no_4_fwd_complex_formation, no gene assigned.
- PAS_chr4_0416_folding [mitochondrion] => AGTi_no_1_fwd_complex [cytoplasm]. AGTi_no_1_fwd_complex_formation, no gene assigned.
- PAS_chr4_0821_folding [peroxisome] => AOD_no_1_fwd_complex [cytoplasm]. AOD_no_1_fwd_complex_formation, no gene assigned.
- PAS_chr4_0152_folding [peroxisome] => AOD_no_2_fwd_complex [cytoplasm]. AOD_no_2_fwd_complex_formation, no gene assigned.
- PAS_chr1-1_0475_folding [mitochondrion] => MCITSm_no_1_fwd_complex [cytoplasm]. MCITSm_no_1_fwd_complex_formation, no gene assigned.
- PAS_chr2-1_0694_folding [nucleus] => TAGL_PP_no_1_fwd_complex [cytoplasm]. TAGL_PP_no_1_fwd_complex_formation, no gene assigned.
- PAS_chr1-4_0019_folding [mitochondrion] => PSERDm_PP_no_1_fwd_complex [cytoplasm]. PSERDm_PP_no_1_fwd_complex_formation, no gene assigned.
- PAS_chr3_0169_folding [mitochondrion] => 2HMHMBQMTm_no_1_fwd_complex [cytoplasm]. 2HMHMBQMTm_no_1_fwd_complex_formation, no gene assigned.
- PAS_chr3_0169_folding [mitochondrion] => 3DH5HPBMTm_no_1_fwd_complex [cytoplasm]. 3DH5HPBMTm_no_1_fwd_complex_formation, no gene assigned.
- PAS_chr2-1_0763_folding [mitochondrion] => 2HPMBQMTm_no_2_fwd_complex [cytoplasm]. 2HPMBQMTm_no_2_fwd_complex_formation, no gene assigned.
- PAS_chr1-1_0169_folding [mitochondrion] => 2HPMBQMTm_no_3_fwd_complex [cytoplasm]. 2HPMBQMTm_no_3_fwd_complex_formation, no gene assigned.
- PAS_chr1-1_0169_folding [mitochondrion] => 2HPMMBQMOm_no_1_fwd_complex [cytoplasm]. 2HPMMBQMOm_no_1_fwd_complex_formation, no gene assigned.
- PAS_chr2-2_0303_folding [mitochondrion] => 2HPMMBQMOm_no_2_fwd_complex [cytoplasm]. 2HPMMBQMOm_no_2_fwd_complex_formation, no gene assigned.
- PAS_chr2-2_0303_folding [mitochondrion] => 3OPHB5Hm_no_1_fwd_complex [cytoplasm]. 3OPHB5Hm_no_1_fwd_complex_formation, no gene assigned.
- PAS_chr3_0434_folding [mitochondrion] => ASPGLU2m_no_1_fwd_complex [cytoplasm]. ASPGLU2m_no_1_fwd_complex_formation, no gene assigned.
- PAS_chr4_0592_folding [mitochondrion] => ASPGLU2m_no_2_fwd_complex [cytoplasm]. ASPGLU2m_no_2_fwd_complex_formation, no gene assigned.
- PAS_chr3_0255_folding [mitochondrion] => GTPt2m_no_1_fwd_complex [cytoplasm]. GTPt2m_no_1_fwd_complex_formation, no gene assigned.
- PAS_chr3_0434_folding [mitochondrion] => ALAtmi_no_1_fwd_complex [cytoplasm]. ALAtmi_no_1_fwd_complex_formation, no gene assigned.
- PAS_chr1-3_0250_folding [mitochondrion] => COAtim_no_1_fwd_complex [cytoplasm]. COAtim_no_1_fwd_complex_formation, no gene assigned.
- PAS_chr1-4_0423_folding [mitochondrion] => UTPtm_no_1_fwd_complex [cytoplasm]. UTPtm_no_1_fwd_complex_formation, no gene assigned.
- PAS_chr3_0434_folding [mitochondrion] => ILEtmi_no_1_fwd_complex [cytoplasm]. ILEtmi_no_1_fwd_complex_formation, no gene assigned.
- PAS_chr3_0519_folding [vacuolar membrane] => HISt6_no_1_fwd_complex [cytoplasm]. HISt6_no_1_fwd_complex_formation, no gene assigned.
- PAS_chr1-3_0206_folding [vacuolar membrane] => HISt6_no_2_fwd_complex [cytoplasm]. HISt6_no_2_fwd_complex_formation, no gene assigned.
- PAS_chr3_0295_folding [vacuolar membrane] => ILEt7_no_1_fwd_complex [cytoplasm]. ILEt7_no_1_fwd_complex_formation, no gene assigned.
- PAS_chr2-2_0343_folding [vacuolar membrane] => ILEt7_no_2_fwd_complex [cytoplasm]. ILEt7_no_2_fwd_complex_formation, no gene assigned.
- PAS_chr3_0226_folding [vacuolar membrane] => ILEt7_no_3_fwd_complex [cytoplasm]. ILEt7_no_3_fwd_complex_formation, no gene assigned.
- PAS_chr3_0226_folding [vacuolar membrane] => LCYSTintv_no_2_fwd_complex [cytoplasm]. LCYSTintv_no_2_fwd_complex_formation, no gene assigned.
- PAS_chr3_0295_folding [vacuolar membrane] => LEUt7_no_1_fwd_complex [cytoplasm]. LEUt7_no_1_fwd_complex_formation, no gene assigned.
- PAS_chr2-2_0343_folding [vacuolar membrane] => LEUt7_no_2_fwd_complex [cytoplasm]. LEUt7_no_2_fwd_complex_formation, no gene assigned.
- PAS_chr3_0519_folding [vacuolar membrane] => LYSt6_no_1_fwd_complex [cytoplasm]. LYSt6_no_1_fwd_complex_formation, no gene assigned.
- PAS_chr1-3_0206_folding [vacuolar membrane] => LYSt6_no_2_fwd_complex [cytoplasm]. LYSt6_no_2_fwd_complex_formation, no gene assigned.
- PAS_chr3_0519_folding [vacuolar membrane] => TYRt6_no_1_fwd_complex [cytoplasm]. TYRt6_no_1_fwd_complex_formation, no gene assigned.
- PAS_chr3_0226_folding [vacuolar membrane] => TYRt6_no_2_fwd_complex [cytoplasm]. TYRt6_no_2_fwd_complex_formation, no gene assigned.
- PAS_chr3_0295_folding [vacuolar membrane] => TYRt7_no_1_fwd_complex [cytoplasm]. TYRt7_no_1_fwd_complex_formation, no gene assigned.
- PAS_chr2-2_0343_folding [vacuolar membrane] => TYRt7_no_2_fwd_complex [cytoplasm]. TYRt7_no_2_fwd_complex_formation, no gene assigned.
- PAS_chr3_0519_folding [vacuolar membrane] => ARGt6_no_1_fwd_complex [cytoplasm]. ARGt6_no_1_fwd_complex_formation, no gene assigned.
- PAS_chr3_0295_folding [vacuolar membrane] => ASNt7_no_1_fwd_complex [cytoplasm]. ASNt7_no_1_fwd_complex_formation, no gene assigned.
- PAS_chr2-2_0343_folding [vacuolar membrane] => ASNt7_no_2_fwd_complex [cytoplasm]. ASNt7_no_2_fwd_complex_formation, no gene assigned.
- PAS_chr3_0226_folding [vacuolar membrane] => ASNt7_no_3_fwd_complex [cytoplasm]. ASNt7_no_3_fwd_complex_formation, no gene assigned.
- PAS_chr3_0295_folding [vacuolar membrane] => GLNt7_no_1_fwd_complex [cytoplasm]. GLNt7_no_1_fwd_complex_formation, no gene assigned.
- PAS_chr2-2_0343_folding [vacuolar membrane] => GLNt7_no_2_fwd_complex [cytoplasm]. GLNt7_no_2_fwd_complex_formation, no gene assigned.
- PAS_chr3_0226_folding [vacuolar membrane] => GLNt7_no_3_fwd_complex [cytoplasm]. GLNt7_no_3_fwd_complex_formation, no gene assigned.
- PAS_chr1-4_0299_folding [mitochondrion] => NADPH2_u6cm_no_1_fwd_complex [cytoplasm]. NADPH2_u6cm_no_1_fwd_complex_formation, no gene assigned.
- PAS_chr2-2_0272_folding [peroxisome] => FA200COAabcp_no_2_fwd_complex [cytoplasm]. FA200COAabcp_no_2_fwd_complex_formation, no gene assigned.
- PAS_chr2-2_0272_folding [peroxisome] => FA220COAabcp_no_2_fwd_complex [cytoplasm]. FA220COAabcp_no_2_fwd_complex_formation, no gene assigned.
- PAS_chr1-1_0319_folding [peroxisome] => FBAx_no_2_fwd_complex [cytoplasm]. FBAx_no_2_fwd_complex_formation, no gene assigned.
- PAS_chr1-1_0319_folding [peroxisome] => FBAx_no_2_rvs_complex [cytoplasm]. FBAx_no_2_rvs_complex_formation, no gene assigned.
- PAS_chr3_0868_folding [peroxisome] => FBPx_no_1_fwd_complex [cytoplasm]. FBPx_no_1_fwd_complex_formation, no gene assigned.
- PAS_chr1-1_0319_folding [peroxisome] => FBA3x_no_2_fwd_complex [cytoplasm]. FBA3x_no_2_fwd_complex_formation, no gene assigned.
- PAS_chr1-1_0319_folding [peroxisome] => FBA3x_no_2_rvs_complex [cytoplasm]. FBA3x_no_2_rvs_complex_formation, no gene assigned.
- PAS_chr2-2_0338_folding [peroxisome] => FBA3x_no_3_fwd_complex [cytoplasm]. FBA3x_no_3_fwd_complex_formation, no gene assigned.
- PAS_chr2-2_0338_folding [peroxisome] => FBA3x_no_3_rvs_complex [cytoplasm]. FBA3x_no_3_rvs_complex_formation, no gene assigned.
- PAS_chr4_0213_folding [mitochondrion] => RPIx_no_2_fwd_complex [cytoplasm]. RPIx_no_2_fwd_complex_formation, no gene assigned.

Subsystem: Transport